Pathway: Steroid degradation - Vibrio sp. BS-M-Sm-2
KEGG pathway vibr00984
Organism: Vibrio sp. BS-M-Sm-2
Genes are placed on KEGG's reference pathway by orthology. The organism may not use every step.
Only part of this genome's gene assignments is listed here.
Class: Metabolism > Xenobiotics biodegradation and metabolism

## Reactions
- 3-[(3aS,4S,5R,7aS)-5-Hydroxy-7a-methyl-1-oxooctahydro-1H-inden-4-yl]-3-oxopropanoyl-CoA => Acetyl-CoA + (3aS,4S,5R,7aS)-5-Hydroxy-7a-methyl-1-oxooctahydro-1H-indene-4-carboxyl-CoA. 3-[(3aS,4S,5R,7aS)-5-Hydroxy-7a-methyl-1-oxooctahydro-1H-inden-4-yl]-3-oxopropanoyl-CoA + CoA <=> (3aS,4S,5R,7aS)-5-Hydroxy-7a-methyl-1-oxooctahydro-1H-indene-4-carboxyl-CoA + Acetyl-CoA (R13479, EC 2.3.1.16). Catalysed by acetyl-CoA acyltransferase: fadI (ACJ3Y0_04085), fadA (ACJ3Y0_08350).
- 9-Carboxy-6-methyl-3,7-dioxononanoyl-CoA => Acetyl-CoA + 7-Carboxy-4-methyl-5-oxoheptanoyl-CoA. 9-Carboxy-6-methyl-3,7-dioxononanoyl-CoA + CoA <=> 7-Carboxy-4-methyl-5-oxoheptanoyl-CoA + Acetyl-CoA (R13483, EC 2.3.1.16). Catalysed by acetyl-CoA acyltransferase: fadI, fadA.
- 3,24-Dioxocholest-4-en-26-oyl-CoA => Propanoyl-CoA + 3-Oxochol-4-en-24-oyl-CoA. 3,24-Dioxocholest-4-en-26-oyl-CoA + CoA <=> 3-Oxochol-4-en-24-oyl-CoA + Propanoyl-CoA (R13467, EC 2.3.1.16). Catalysed by acetyl-CoA acyltransferase: fadI, fadA.
- 3,22-Dioxochol-4-en-24-oyl-CoA => Acetyl-CoA + 3-Oxopregnene-20-carboxyl-CoA. 3,22-Dioxochol-4-en-24-oyl-CoA + CoA <=> 3-Oxopregnene-20-carboxyl-CoA + Acetyl-CoA (R13471, EC 2.3.1.16). Catalysed by acetyl-CoA acyltransferase: fadI, fadA.
